# Cardiolipin Biosynthesis CL(16:0/18:4(6Z,9Z,12Z,15Z)/18:4(6Z,9Z,12Z,15Z)/20:3(11Z,14Z,17Z)) (SMP0206758)

Organism: Homo sapiens
Category: Metabolite Pathway / Metabolic

## Reactions among these elements
1. Dihydroxyacetone phosphate + NADH => Glycerol 3-phosphate + NAD; catalyst: Glycerol-3-phosphate dehydrogenase [NAD(+)], cytoplasmic (GPD1)
2. LysoPA(16:0/0:0) + Stearidonoyl-CoA => Coenzyme A + PA(16:0/18:4(6Z,9Z,12Z,15Z)); catalyst: 1-Acyl-sn-glycerol-3-phosphate acyltransferase epsilon

## Proteins
Glycerol-3-phosphate dehydrogenase [NAD(+)], cytoplasmic (GPD1, P21695); 1-Acyl-sn-glycerol-3-phosphate acyltransferase epsilon (AGPAT5, Q9NUQ2); Phosphatidate cytidylyltransferase 2 (CDS2, O95674); CDP-diacylglycerol--glycerol-3-phosphate 3-phosphatidyltransferase, mitochondrial (PGS1, Q32NB8); Phosphatidylglycerophosphatase and protein-tyrosine phosphatase 1 (PTPMT1, Q8WUK0); Cardiolipin synthase (CRLS1, Q9UJA2); Glycerol-3-phosphate acyltransferase

## Genes in the diagram
GPAM

## Metabolites
Coenzyme A; Cytidine monophosphate; Cytidine triphosphate; Dihydroxyacetone phosphate; Glycerol 3-phosphate; Hydrogen Ion; LysoPA(16:0/0:0); NAD; NADH; PA(16:0/18:4(6Z,9Z,12Z,15Z)); PG(16:0/16:0); Phosphate; Pyrophosphate; Stearidonoyl-CoA; Water

## Description
Cardiolipin (CL) is an important component of the inner mitochondrial membrane where it constitutes about 20% of the total lipid composition. It is essential for the optimal function of numerous enzymes that are involved in mitochondrial energy metabolism (Wikipedia). Cardiolipin biosynthesis occurs mainly in the mitochondria, but there also exists an alternative synthesis route for CDP-diacylglycerol that takes place in the endoplasmic reticulum. This second route may supplement this pathway. All membrane-localized enzymes are coloured dark green in the image. First, dihydroxyacetone phosphate (or glycerone phosphate) from glycolysis is used by the cytosolic enzyme glycerol-3-phosphate dehydrogenase [NAD(+)] to synthesize sn-glycerol 3-phosphate. Second, the mitochondrial outer membrane enzyme glycerol-3-phosphate acyltransferase esterifies an acyl-group to the sn-1 position of sn-glycerol 3-phosphate to form 1-acyl-sn-glycerol 3-phosphate (lysophosphatidic acid or LPA). Third, the enzyme 1-acyl-sn-glycerol-3-phosphate acyltransferase converts LPA into phosphatidic acid (PA or 1,2-diacyl-sn-glycerol 3-phosphate) by esterifying an acyl-group to the sn-2 position of the glycerol backbone. PA is then transferred to the inner mitochondrial membrane to continue cardiolipin synthesis. Fourth, magnesium-dependent phosphatidate cytidylyltransferase catalyzes the conversion of PA into CDP-diacylglycerol. Fifth, CDP-diacylglycerol--glycerol-3-phosphate 3-phosphatidyltransferase synthesizes phosphatidylglycerophosphate (PGP). Sixth, phosphatidylglycerophosphatase and protein-tyrosine phosphatase dephosphorylates PGP to form phosphatidylglycerol (PG). Last, cardiolipin synthase catalyzes the synthesis of cardiolipin by transferring a phosphatidyl group from a second CDP-diacylglycerol to PG. It requires a divalent metal cation cofactor.

## References
PMID 16678169, PMID 21173190, PMID 22409430, PMID 18238778, PMID 16460752, PMID 24549054, PMID 7772607, PMID 14702039, PMID 17974005